A KEGG organism pathway
Organism: Massilia sp. NR 4-1 (Prokaryotes > Bacteria > Betaproteobacteria > Massilia)
Genes are placed on KEGG's reference pathway by orthology. The organism may not use every step.

Reaction sequence 1
(1) D-Glucose 1-phosphate => dTDP-glucose. dTTP + D-Glucose 1-phosphate <=> Diphosphate + dTDP-glucose (R02328, EC 2.7.7.24). Catalysed by glucose-1-phosphate thymidylyltransferase: ACZ75_23145.
(2) dTDP-glucose => dTDP-4-oxo-6-deoxy-D-glucose. dTDP-glucose <=> dTDP-4-oxo-6-deoxy-D-glucose + H2O (R06513, EC 4.2.1.46). Catalysed by dTDP-glucose 4,6-dehydratase: ACZ75_23140.
(3) dTDP-4-oxo-6-deoxy-D-glucose <=> dTDP-4-dehydro-beta-L-rhamnose (R06514, EC 5.1.3.13). Catalysed by dTDP-4-dehydrorhamnose 3,5-epimerase: ACZ75_23150, ACZ75_20355.
(4) dTDP-4-dehydro-beta-L-rhamnose => dTDP-L-rhamnose. dTDP-L-rhamnose + NADP+ <=> dTDP-4-dehydro-beta-L-rhamnose + NADPH + H+ (R02777, EC 1.1.1.133). Catalysed by dTDP-4-dehydrorhamnose reductase: ACZ75_23155.

Compounds on the reference map, across all species
D-Glucose 1-phosphate; dTDP-4-dehydro-beta-L-rhamnose; dTDP-glucose; dTDP-6-deoxy-beta-L-talose; dTDP-L-rhamnose; dTDP-4-amino-4,6-dideoxy-D-glucose; dTDP-D-glucuronate; dTDP-3,4-dioxo-2,6-dideoxy-D-glucose; dTDP-D-fucose; dTDP-4-dimethylamino-4,6-dideoxy-5-C-methyl-D-allose; dTDP-4-oxo-5-C-methyl-L-rhamnose; dTDP-4-amino-4,6-dideoxy-5-C-methyl-D-allose; dTDP-4-oxo-6-deoxy-D-glucose; dTDP-3-oxo-6-deoxy-D-glucose; dTDP-3-oxo-4,6-dideoxy-D-glucose; dTDP-3-amino-3,4,6-trideoxy-D-glucose; dTDP-D-desosamine; dTDP-6-deoxy-D-allose; dTDP-3-methyl-4-oxo-2,6-dideoxy-L-allose; dTDP-L-mycarose; Maltol; dTDP-L-megosamine; dTDP-L-olivose; dTDP-L-oleandrose; dTDP-4-oxo-2,6-dideoxy-D-glucose; dTDP-3-amino-3,6-dideoxy-D-glucose; dTDP-4-oxo-6-deoxy-D-allose; dTDP-4-oxo-2,6-dideoxy-L-mannose; dTDP-4-oxo-2,6-dideoxy-D-allose; dTDP-D-mycaminose; dTDP-3-amino-2,3,6-trideoxy-4-keto-D-glucose; dTDP-5-dimethyl-L-lyxose; dTDP-3-oxo-2,6-dideoxy-D-glucose; dTDP-2,6-dideoxy-D-kanosamine; dTDP-D-angolosamine; dTDP-4-oxo-2,3,6-trideoxy-D-glucose; dTDP-4-amino-2,3,4,6-tetradeoxy-D-glucose; dTDP-D-forosamine; dTDP-3-methyl-4-oxo-2,6-dideoxy-D-glucose; dTDP-3-amino-3,6-dideoxy-alpha-D-galactopyranose; dTDP-3-dimethylamino-3,6-dideoxy-alpha-D-galactopyranose; dTDP-3-dehydro-6-deoxy-alpha-D-galactopyranose; dTDP-3-acetamido-3,6-dideoxy-alpha-D-galactopyranose; dTDP-alpha-D-fucofuranose; dTDP-3-O-methyl-4-oxo-2,6-dideoxy-L-mannose; dTDP-3-N,N-dimethylamino-2,3,6-trideoxy-4-keto-D-glucose; dTDP-3-N,N-dimethylamino-4-oxo-2,3,6-trideoxy-L-allose; dTDP-4-hydroxyamino-4,6-dideoxy-alpha-D-glucose; dTDP-4-deoxy-4-thio-alpha-D-digitoxose; dTDP-3-O-methyl-beta-L-rhamnose; dTDP-4-oxo-alpha-D-xylose; dTDP-4-oxo-2-deoxy-alpha-D-pentos-2-ene; dTDP-4-oxo-2-deoxy-beta-L-xylose; dTDP-4-amino-2,4-dideoxy-beta-L-xylose; dTDP-4-methylamino-2,4-dideoxy-beta-L-xylose; dTDP-4-ethylamino-3-O-methyl-2,4-dideoxy-L-threo-pentopyranose; dTDP-3-methyl-4-oxo-alpha-D-ribopyranose; dTDP-madurosamine

The pathway described above: Polyketide sugar unit biosynthesis - Massilia sp. NR 4-1
KEGG pathway mnr00523
Class: Metabolism > Metabolism of terpenoids and polyketides

Modules complete in this genome
dTDP-L-Rha biosynthesis, Glc-1P => dTDP-L-Rha (M00793)

Related pathways
Novobiocin biosynthesis; Staurosporine biosynthesis; Amino sugar and nucleotide sugar metabolism; Streptomycin biosynthesis
